Butanoate metabolism in Dorea longicatena
Subsystem of 88431.0 (lanl/friendlyNets), a genome-scale metabolic model of Dorea longicatena. It holds 4 reactions and 4 genes.
The model file names no subsystems; reactions are grouped by the subsystem or pathway that their identifiers have in BiGG, VMH, KEGG or MetaCyc, so a group may be only a fragment of its pathway.

1. Butanoyl-CoA:acetate CoA-transferase, EC 2.8.3.8
   Butyryl-CoA + Acetate ⇌ Butyrate + Acetyl-CoA  (cytosol)
   Genes: WP_118225532.1

2. rxn02527, EC 1.1.1.-
   Butanal + NADH + H+ ⇌ n-Butanol + NAD  (cytosol)
   Genes: WP_253584156.1

3. 4-Hydroxybutanoate:NAD+ oxidoreductase, EC 1.1.1.61, 1.2.1.16
   4-Hydroxybutanoate + NAD ⇌ 4-Oxobutanoate + NADH + H+  (cytosol)
   Genes: WP_161143658.1

4. Acetoacetate:CoA ligase (AMP-forming), EC 6.2.1.16
   ATP + CoA + Acetoacetate → PPi + AMP + H+ + Acetoacetyl-CoA  (cytosol)
   Genes: WP_118225515.1